Fatty Acid Degradation in Bibersteinia trehalosi USDA-ARS-USMARC-192
Subsystem of KBase model GCF_000347595.1, a genome-scale metabolic model of Bibersteinia trehalosi USDA-ARS-USMARC-192. It holds 4 reactions and 3 genes.
The model file names no subsystems; reactions are grouped by the subsystem or pathway that their identifiers have in BiGG, VMH, KEGG or MetaCyc, so a group may be only a fragment of its pathway.

1. (S)-3-Hydroxybutanoyl-CoA:NAD+ oxidoreductase, EC 1.1.1.211, 1.1.1.35
   NAD + (S)-3-Hydroxybutyryl-CoA <-> NADH + H+ + Acetoacetyl-CoA  (cytosol)
   Genes: WQG_RS04790

2. Acetyl-CoA:acetyl-CoA C-acetyltransferase, EC 2.3.1.9
   2 Acetyl-CoA <-> CoA + Acetoacetyl-CoA  (cytosol)
   Genes: (WQG_RS04375 and WQG_RS04785) or (WQG_RS04375 and WQG_RS04785)

3. (S)-3-Hydroxybutanoyl-CoA 3-epimerase, EC 5.1.2.3
   (S)-3-Hydroxybutyryl-CoA <-> (R)-3-Hydroxybutanoyl-CoA  (cytosol)
   Genes: WQG_RS04790

4. (S)-3-Hydroxybutanoyl-CoA hydro-lyase, EC 4.2.1.-, 4.2.1.17, 4.2.1.55
   (S)-3-Hydroxybutyryl-CoA <-> H2O + Crotonyl-CoA  (cytosol)
   Genes: WQG_RS04790

Genes: WQG_RS04790, WQG_RS04375, WQG_RS04785